Organism: Pseudomonas aeruginosa
Category: Metabolic

## Summary
Aspartate is synthesized from and broken down to oxaloacetate, a TCA cycle intermediate, via a reversible transamination reaction with glutamate. This reaction is catalyzed by the aminotransferase AspC or TyrB. Aspartate is a component of proteins and is involved in many biosyntheses pathways like NAD biosynthesis and beta-alanine metabolism. Aspartate can also be synthesized from fumaric acid through an aspartate ammonia lyase. Aspartate also participates in the synthesis of L-asparagine through two different methods, either through aspartate ammonia ligase or asparagine synthetase B. Aspartate is also a precursor of fumaric acid. Again it has two possible ways of synthesizing it. First set of reactions follows an adenylo succinate synthetase that yields adenylsuccinic acid and then adenylosuccinate lyase in turns leads to fumaric acid. The second way is through argininosuccinate synthase that yields argininosuccinic acid and then argininosuccinate lyase in turns leads to fumaric acid.

Pathway: Aspartate Metabolism 1648490207 (PW126786)